TCA cycle IV (2-oxoglutarate decarboxylase) in Lachnobacterium bovis NK4B19
Subsystem of Lachnobacterium_bovis_NK4B19_[LacbovNK4B19_FD]-draft (thh32/MiMiC2), a genome-scale metabolic model of Lachnobacterium bovis NK4B19. It holds 7 reactions and 1 gene.

1. citrate hydroxymutase (rxn00973_c0), EC 4.2.1.3, 4.2.1.4
   Citrate <=> Isocitrate  (cytosol)
   Genes: scaffold00004_9378_11531

2. isocitrate hydro-lyase (cis-aconitate-forming) (rxn01388_c0), EC 4.2.1.3, 4.2.1.4
   Isocitrate <=> H2O + cis-Aconitate  (cytosol)
   Genes: scaffold00004_9378_11531

3. citrate hydro-lyase (cis-aconitate-forming) (rxn00974_c0), EC 4.2.1.3, 4.2.1.4
   Citrate <=> H2O + cis-Aconitate  (cytosol)
   Genes: scaffold00004_9378_11531

4. isocitrate hydro-lyase (cis-aconitate-forming) (rxn15280_c0), EC 4.2.1.3, 4.2.1.4
   D-threo-Isocitric acid <=> H2O + cis-Aconitate  (cytosol)
   Genes: scaffold00004_9378_11531

5. isocitrate hydro-lyase (cis-aconitate-forming) (rxn15281_c0), EC 4.2.1.3, 4.2.1.4
   D-erythro-Isocitric acid <=> H2O + cis-Aconitate  (cytosol)
   Genes: scaffold00004_9378_11531

6. citrate hydroxymutase (rxn15171_c0), EC 4.2.1.3, 4.2.1.4
   Citrate <=> D-threo-Isocitric acid  (cytosol)
   Genes: scaffold00004_9378_11531

7. citrate hydroxymutase (rxn15172_c0), EC 4.2.1.3, 4.2.1.4
   Citrate <=> D-erythro-Isocitric acid  (cytosol)
   Genes: scaffold00004_9378_11531